Path2Models BMID000000142079: Cysteine and methionine metabolism
Organism: Alistipes shahii WAL 8301
22 reactions and 14 genes.
The model assigns no subsystems; reactions are grouped by the KEGG pathway of their KEGG reaction, so a group may be only a fragment of its pathway. Arrows are two-way because the pipeline did not curate directions.

- ATP + L-aspartate(1-) ⇌ 4-phosphonato-L-aspartic acid(2-) + ADP in the intracellular. ATP:L-aspartate 4-phosphotransferase (EC 2.7.2.4), encoded by AL1_23220.
- H(+) + 4-phosphonato-L-aspartic acid(2-) + NADPH ⇌ L-aspartate 4-semialdehyde + NADP(+) + phosphate in the intracellular. L-Aspartate-4-semialdehyde:NADP+ oxidoreductase (phosphorylating) (EC 1.2.1.11), encoded by AL1_23320.
- H(+) + NADH(2-) + L-aspartate 4-semialdehyde ⇌ L-homoserine zwitterion + NAD(+) in the intracellular. L-Homoserine:NAD+ oxidoreductase (EC 1.1.1.3), encoded by AL1_06700.
- H(+) + L-aspartate 4-semialdehyde + NADPH ⇌ L-homoserine zwitterion + NADP(+) in the intracellular. L-homoserine:NADP+ oxidoreductase (EC 1.1.1.3), encoded by AL1_06700.
- CoA + O-acetyl-L-homoserine zwitterion ⇌ acetyl-CoA(4-) + L-homoserine zwitterion in the intracellular. Acetyl-CoA:L-homoserine O-acetyltransferase (EC 2.3.1.31), encoded by AL1_06680.
- H2O + L-cystathionine dizwitterion ⇌ homocysteine zwitterion + NH4(+) + pyruvate in the intracellular. L-cystathionine L-homocysteine-lyase (deaminating; pyruvate-forming) (EC 4.4.1.8), encoded by AL1_04650.
- L-methionine zwitterion + (6S)-5,6,7,8-tetrahydrofolate ⇌ homocysteine zwitterion + 5-methyltetrahydrofolate(2-) in the intracellular. 5-Methyltetrahydrofolate:L-homocysteine S-methyltransferase (EC 2.1.1.13, 2.1.1.14), encoded by AL1_25320.
- S-adenosyl-L-homocysteine + H2O ⇌ homocysteine zwitterion + adenosine in the intracellular. S-Adenosyl-L-homocysteine hydrolase (EC 3.3.1.1), encoded by AL1_29600.
- H(+) + S-adenosyl-L-homocysteine + L-methionine zwitterion ⇌ homocysteine zwitterion + S-adenosyl-L-methionine in the intracellular. S-Adenosyl-L-methionine:L-homocysteine S-methyltransferase (EC 2.1.1.-, 2.1.1.10), encoded by AL1_25320.
- H2O + ATP + L-methionine zwitterion ⇌ diphosphate(3-) + S-adenosyl-L-methionine + phosphate in the intracellular. ATP:L-methionine S-adenosyltransferase (EC 2.5.1.6), encoded by AL1_25380.
- H(+) + a DNA 5-methylcytosine + S-adenosyl-L-homocysteine ⇌ DNA-Cytosines + S-adenosyl-L-methionine in the intracellular. S-Adenosyl-L-methionine:DNA (cytosine-5-)-methyltransferase (EC 2.1.1.37), encoded by AL1_01670 or AL1_08760 or AL1_26540.
- homocysteine zwitterion + betaine ⇌ N,N-dimethylglycine zwitterion + L-methionine zwitterion in the intracellular. Trimethylaminoacetate:L-homosysteine S-methyltransferase (EC 2.1.1.5), encoded by AL1_25320.
- homocysteine zwitterion + 5-methyltetrahydropteroyltri-L-glutamate(4-) ⇌ tetrahydropteroyltri-L-glutamate(4-) + L-methionine zwitterion in the intracellular. 5-Methyltetrahydropteroyltri-L-glutamate:L-homocysteine S-methyltransferase (EC 2.1.1.14), encoded by AL1_25320.
- H2O + L-cystine zwitterion ⇌ NH4(+) + pyruvate + 3-disulfanyl-L-alanine zwitterion in the intracellular. L-Cystine L-Cysteine-lyase (deaminating) (EC 4.4.1.1, 4.4.1.8), encoded by AL1_04650.
- H2O + L-cysteine zwitterion ⇌ H(+) + NH4(+) + pyruvate + hydrogen sulfide in the intracellular. L-Cysteine hydrogen-sulfide-lyase (deaminating; pyruvate-forming) (EC 4.1.99.1, 4.4.1.1, 4.4.1.8), encoded by AL1_04650.
- acetate + L-cysteine zwitterion ⇌ O-acetyl-L-serine zwitterion + hydrogen sulfide in the intracellular. O3-acetyl-L-serine:hydrogen-sulfide 2-amino-2-carboxyethyltransferase (EC 2.5.1.47, 2.5.1.49, 2.5.1.65, 4.2.99.8), encoded by AL1_31960.
- H(+) + S-sulfo-L-cysteine + acetate ⇌ trioxidosulfanidosulfate(1-) + O-acetyl-L-serine zwitterion in the intracellular. O3-Acetyl-L-serine acetate-lyase (adding hydrogen sulfide) (EC 2.5.1.47, 2.5.1.48), encoded by AL1_31960.
- 2-aminoacrylic acid + H2O ⇌ L-serine in the intracellular. L-Serine hydro-lyase (EC 4.3.1.17), encoded by AL1_26830.
- 2-oxoglutarate + L-cysteate(1-) ⇌ 3-sulfonatopyruvate(2-) + L-glutamate in the intracellular. L-cysteate:2-oxoglutarate aminotransferase (EC 2.6.1.1), encoded by AL1_26810.
- 2-oxoglutarate + 3-sulfino-L-alanine ⇌ 3-sulfinyl-pyruvate + L-glutamate in the intracellular. 3-sulfino-L-alanine:2-oxoglutarate aminotransferase (EC 2.6.1.-, 2.6.1.1), encoded by AL1_26810.
- 2-oxoglutarate + L-cysteine zwitterion ⇌ 3-mercaptopyruvate + L-glutamate in the intracellular. L-Cysteine:2-oxoglutarate aminotransferase (EC 2.6.1.1, 2.6.1.3), encoded by AL1_26810.
- 2-oxoglutarate + L-cysteine zwitterion ⇌ 3-mercaptopyruvate + glutamate(1-) in the intracellular. L-cysteine:2-oxoglutarate aminotransferase (EC 2.6.1.1), encoded by AL1_26810.

Genes: AL1_23220, AL1_23320, AL1_06700, AL1_25320, AL1_04650, AL1_25380, AL1_29600, AL1_01670, AL1_08760, AL1_26540, AL1_31960, AL1_26830, AL1_26810, AL1_06680